One subsystem of AGORA 1.03 Anaerococcus vaginalis ATCC 51170, a genome-scale metabolic model of Anaerococcus vaginalis ATCC 51170: 18 reactions and 3 genes.

1. Hydrolysis of L-alanyl-L-aspartate
   L-alanyl-L-aspartate + H2O ⇌ L-alanine + L-aspartate(1-)  (cytosol)
   Genes: g.2788.peg.128 or (g.2788.peg.1656 or g.2788.peg.276)

2. Hydrolysis of L-alanyl-L-glutamine
   L-alanyl-L-glutamine + H2O ⇌ L-alanine + L-glutamine  (cytosol)
   Genes: g.2788.peg.128 or (g.2788.peg.1656 or g.2788.peg.276)

3. Hydrolysis of L-alanyl-L-glutamate
   L-alanyl-L-glutamate + H2O ⇌ L-alanine + L-glutamate(1-)  (cytosol)
   Genes: g.2788.peg.128 or (g.2788.peg.276 or g.2788.peg.1656)

4. Hydrolysis of L-alanylglycine
   L-alanylglycine + H2O ⇌ L-alanine + Glycine  (cytosol)
   Genes: g.2788.peg.128 or (g.2788.peg.1656 or g.2788.peg.276)

5. Hydrolysis of L-alanyl-L-histidine
   L-alanyl-L-histidine + H2O ⇌ L-alanine + L-histidine  (cytosol)
   Genes: g.2788.peg.128 or (g.2788.peg.1656 or g.2788.peg.276)

6. Hydrolysis of L-alanyl-L-leucine
   L-alanyl-L-leucine + H2O ⇌ L-alanine + L-leucine  (cytosol)
   Genes: g.2788.peg.128 or (g.2788.peg.276 or g.2788.peg.1656)

7. Hydrolysis of L-alanyl-L-threonine
   L-alanyl-L-threonine + H2O ⇌ L-alanine + L-threonine  (cytosol)
   Genes: g.2788.peg.128 or (g.2788.peg.1656 or g.2788.peg.276)

8. Hydrolysis of L-methionyl-L-alanine
   H2O + L-methionyl-L-alanine ⇌ L-alanine + L-methionine  (cytosol)
   Genes: g.2788.peg.128 or (g.2788.peg.1656 or g.2788.peg.276)

9. Hydrolysis of Glycyl-L-methionine
   Glycyl-L-methionine + H2O ⇌ Glycine + L-methionine  (cytosol)
   Genes: g.2788.peg.128 or (g.2788.peg.1656 or g.2788.peg.276)

10. Hydrolysis of Glycyl-L-asparagine
   Glycyl-L-asparagine + H2O ⇌ L-asparagine + Glycine  (cytosol)
   Genes: g.2788.peg.128 or (g.2788.peg.1656 or g.2788.peg.276)

11. Hydrolysis of Glycyl-L-aspartate
   Glycyl-L-aspartate + H2O ⇌ L-aspartate(1-) + Glycine  (cytosol)
   Genes: g.2788.peg.128 or (g.2788.peg.276 or g.2788.peg.1656)

12. Hydrolysis of Glycyl-L-glutamine
   Glycyl-L-glutamine + H2O ⇌ L-glutamine + Glycine  (cytosol)
   Genes: g.2788.peg.128 or (g.2788.peg.276 or g.2788.peg.1656)

13. Hydrolysis of Glycyl-L-glutamate
   Glycyl-L-glutamate + H2O ⇌ L-glutamate(1-) + Glycine  (cytosol)
   Genes: g.2788.peg.128 or (g.2788.peg.1656 or g.2788.peg.276)

14. Hydrolysis of Glycylleucine, EC 3.4.11.2
   Glycylleucine + H2O ⇌ Glycine + L-leucine  (cytosol)
   Genes: g.2788.peg.128 or (g.2788.peg.1656 or g.2788.peg.276)

15. Hydrolysis of Glycylphenylalanine, EC 3.4.11.2, 3.4.13
   Glycylphenylalanine + H2O ⇌ Glycine + L-phenylalanine  (cytosol)
   Genes: g.2788.peg.128 or (g.2788.peg.276 or g.2788.peg.1656)

16. Hydrolysis of Prolylglycine, EC 3.4.13.18
   Glycylproline + H2O ⇌ Glycine + L-proline  (cytosol)
   Genes: g.2788.peg.128 or (g.2788.peg.276 or g.2788.peg.1656)

17. Hydrolysis of Glycyl-L-tyrosine
   Glycyl-L-tyrosine + H2O ⇌ Glycine + L-tyrosine  (cytosol)
   Genes: g.2788.peg.128 or (g.2788.peg.1656 or g.2788.peg.276)

18. Gly-Cys aminopeptidase
   Gly-Cys + H2O → L-cysteine + Glycine  (cytosol)
   Genes: g.2788.peg.128 or (g.2788.peg.1656 or g.2788.peg.276)

Genes: g.2788.peg.128, g.2788.peg.1656, g.2788.peg.276

Subsystem: Peptide metabolism